Merged_Matrix_Aarash_Sampling (opencobra/cobratoolbox): Reactions with no subsystem (part 88 of 165)
Organism: Escherichia coli str. K-12 substr. MG1655
21493 reactions and 207 genes.

reaction | equation | compartment | EC | gene rule | PMID
tl_elo_b4154_1_rib1 | 601 EF-G.GTP + 47 EF-Tu.GTP.ala1-tRNA + 14 EF-Tu.GTP.ala2-tRNA + 38 EF-Tu.GTP.arg1-tRNA + 23 EF-Tu.GTP.asn1-tRNA + 35 EF-Tu.GTP.asp1-tRNA + 10 EF-Tu.GTP.cysT-tRNA + 15 EF-Tu.GTP.gln1-tRNA + 7 EF-Tu.GTP.gln2-tRNA + 44 EF-Tu.GTP.glu1-tRNA + 63 EF-Tu.GTP.gly1-tRNA + 2 EF-Tu.GTP.glyT-tRNA + EF-Tu.GTP.glyU-tRNA + 21 EF-Tu.GTP.hisR-tRNA + 23 EF-Tu.GTP.ile1-tRNA + 37 EF-Tu.GTP.leu1-tRNA + 2 EF-Tu.GTP.leu2-tRNA + 6 EF-Tu.GTP.leuU-tRNA + 2 EF-Tu.GTP.leuW-tRNA + EF-Tu.GTP.leuZ-tRNA + 27 EF-Tu.GTP.lys1-tRNA + 20 EF-Tu.GTP.met1-tRNA + 20 EF-Tu.GTP.phe1-tRNA + 16 EF-Tu.GTP.pro1-tRNA + 6 EF-Tu.GTP.proM-tRNA + 8 EF-Tu.GTP.ser1-tRNA + 4 EF-Tu.GTP.ser2-tRNA + EF-Tu.GTP.serT-tRNA + 7 EF-Tu.GTP.serV-tRNA + 22 EF-Tu.GTP.thr1-tRNA + 6 EF-Tu.GTP.thr2-tRNA + 6 EF-Tu.GTP.thr3-tRNA + 2 EF-Tu.GTP.thrU-tRNA + 7 EF-Tu.GTP.trpT-tRNA + 17 EF-Tu.GTP.tyr1-tRNA + 15 EF-Tu.GTP.val1-tRNA + 10 EF-Tu.GTP.val2-tRNA + 16 EF-Tu.GTP.val3-tRNA + 3005 mg2 + rib_ini_b4154_1 → rib_70_elo1_b4154_1_cplx | several | - | - | -
tl_elo_b4154_1_rib2 | 600 H2O + rib_70_elo1_b4154_1_cplx → 600 EF-G.GDP + 600 EF-Tu.GDP + 47 ala1_tRNA + 14 ala2_tRNA + 38 arg1_tRNA + 23 asn1_tRNA + 35 asp1_tRNA + 10 cysT_tRNA + fmet_tRNA + 15 gln1_tRNA + 7 gln2_tRNA + 44 glu1_tRNA + 62 gly1_tRNA + 2 glyT_tRNA + glyU_tRNA + 1200 H+ + 21 hisR_tRNA + 23 ile1_tRNA + 37 leu1_tRNA + 2 leu2_tRNA + 6 leuU_tRNA + 2 leuW_tRNA + leuZ_tRNA + 27 lys1_tRNA + 20 met1_tRNA + 3005 mg2 + 20 phe1_tRNA + 1200 Phosphate + 16 pro1_tRNA + 6 proM_tRNA + rib_70_elo2_b4154_1_cplx + 8 ser1_tRNA + 4 ser2_tRNA + serT_tRNA + 7 serV_tRNA + 22 thr1_tRNA + 6 thr2_tRNA + 6 thr3_tRNA + 2 thrU_tRNA + 7 trpT_tRNA + 17 tyr1_tRNA + 15 val1_tRNA + 10 val2_tRNA + 16 val3_tRNA | several | - | - | -
tl_elo_b4154_35_rib1 | 21035 EF-G.GTP + 1645 EF-Tu.GTP.ala1-tRNA + 490 EF-Tu.GTP.ala2-tRNA + 1330 EF-Tu.GTP.arg1-tRNA + 805 EF-Tu.GTP.asn1-tRNA + 1225 EF-Tu.GTP.asp1-tRNA + 350 EF-Tu.GTP.cysT-tRNA + 525 EF-Tu.GTP.gln1-tRNA + 245 EF-Tu.GTP.gln2-tRNA + 1540 EF-Tu.GTP.glu1-tRNA + 2205 EF-Tu.GTP.gly1-tRNA + 70 EF-Tu.GTP.glyT-tRNA + 35 EF-Tu.GTP.glyU-tRNA + 735 EF-Tu.GTP.hisR-tRNA + 805 EF-Tu.GTP.ile1-tRNA + 1295 EF-Tu.GTP.leu1-tRNA + 70 EF-Tu.GTP.leu2-tRNA + 210 EF-Tu.GTP.leuU-tRNA + 70 EF-Tu.GTP.leuW-tRNA + 35 EF-Tu.GTP.leuZ-tRNA + 945 EF-Tu.GTP.lys1-tRNA + 700 EF-Tu.GTP.met1-tRNA + 700 EF-Tu.GTP.phe1-tRNA + 560 EF-Tu.GTP.pro1-tRNA + 210 EF-Tu.GTP.proM-tRNA + 280 EF-Tu.GTP.ser1-tRNA + 140 EF-Tu.GTP.ser2-tRNA + 35 EF-Tu.GTP.serT-tRNA + 245 EF-Tu.GTP.serV-tRNA + 770 EF-Tu.GTP.thr1-tRNA + 210 EF-Tu.GTP.thr2-tRNA + 210 EF-Tu.GTP.thr3-tRNA + 70 EF-Tu.GTP.thrU-tRNA + 245 EF-Tu.GTP.trpT-tRNA + 595 EF-Tu.GTP.tyr1-tRNA + 525 EF-Tu.GTP.val1-tRNA + 350 EF-Tu.GTP.val2-tRNA + 560 EF-Tu.GTP.val3-tRNA + 105175 mg2 + rib_ini_b4154_35 → rib_70_elo1_b4154_35_cplx | several | - | - | -
tl_elo_b4154_35_rib2 | 21000 H2O + rib_70_elo1_b4154_35_cplx → 21000 EF-G.GDP + 21000 EF-Tu.GDP + 1645 ala1_tRNA + 490 ala2_tRNA + 1330 arg1_tRNA + 805 asn1_tRNA + 1225 asp1_tRNA + 350 cysT_tRNA + 35 fmet_tRNA + 525 gln1_tRNA + 245 gln2_tRNA + 1540 glu1_tRNA + 2170 gly1_tRNA + 70 glyT_tRNA + 35 glyU_tRNA + 42000 H+ + 735 hisR_tRNA + 805 ile1_tRNA + 1295 leu1_tRNA + 70 leu2_tRNA + 210 leuU_tRNA + 70 leuW_tRNA + 35 leuZ_tRNA + 945 lys1_tRNA + 700 met1_tRNA + 105175 mg2 + 700 phe1_tRNA + 42000 Phosphate + 560 pro1_tRNA + 210 proM_tRNA + rib_70_elo2_b4154_35_cplx + 280 ser1_tRNA + 140 ser2_tRNA + 35 serT_tRNA + 245 serV_tRNA + 770 thr1_tRNA + 210 thr2_tRNA + 210 thr3_tRNA + 70 thrU_tRNA + 245 trpT_tRNA + 595 tyr1_tRNA + 525 val1_tRNA + 350 val2_tRNA + 560 val3_tRNA | several | - | - | -
tl_elo_b4162_10_rib1 | 1800 EF-G.GTP + 110 EF-Tu.GTP.ala1-tRNA + 50 EF-Tu.GTP.ala2-tRNA + 110 EF-Tu.GTP.arg1-tRNA + 10 EF-Tu.GTP.argX-tRNA + 70 EF-Tu.GTP.asn1-tRNA + 130 EF-Tu.GTP.asp1-tRNA + 10 EF-Tu.GTP.cysT-tRNA + 60 EF-Tu.GTP.gln1-tRNA + 170 EF-Tu.GTP.glu1-tRNA + 50 EF-Tu.GTP.gly1-tRNA + 10 EF-Tu.GTP.glyT-tRNA + 30 EF-Tu.GTP.glyU-tRNA + 50 EF-Tu.GTP.hisR-tRNA + 120 EF-Tu.GTP.ile1-tRNA + 160 EF-Tu.GTP.leu1-tRNA + 30 EF-Tu.GTP.leuU-tRNA + 10 EF-Tu.GTP.leuZ-tRNA + 80 EF-Tu.GTP.lys1-tRNA + 50 EF-Tu.GTP.met1-tRNA + 60 EF-Tu.GTP.phe1-tRNA + 40 EF-Tu.GTP.pro1-tRNA + 10 EF-Tu.GTP.pro2-tRNA + 10 EF-Tu.GTP.proL-tRNA + 10 EF-Tu.GTP.ser2-tRNA + 20 EF-Tu.GTP.ser3-tRNA + 50 EF-Tu.GTP.serV-tRNA + 70 EF-Tu.GTP.thr1-tRNA + 40 EF-Tu.GTP.thr3-tRNA + 40 EF-Tu.GTP.trpT-tRNA + 60 EF-Tu.GTP.tyr1-tRNA + 70 EF-Tu.GTP.val1-tRNA + 10 EF-Tu.GTP.val2-tRNA + 9000 mg2 + rib_ini_b4162_10 → rib_70_elo1_b4162_10_cplx | several | - | - | -
tl_elo_b4162_10_rib2 | 1790 H2O + rib_70_elo1_b4162_10_cplx → 1790 EF-G.GDP + 1790 EF-Tu.GDP + 110 ala1_tRNA + 50 ala2_tRNA + 110 arg1_tRNA + 10 argX_tRNA + 70 asn1_tRNA + 130 asp1_tRNA + 10 cysT_tRNA + 10 fmet_tRNA + 60 gln1_tRNA + 170 glu1_tRNA + 50 gly1_tRNA + 10 glyT_tRNA + 30 glyU_tRNA + 3580 H+ + 50 hisR_tRNA + 120 ile1_tRNA + 150 leu1_tRNA + 30 leuU_tRNA + 10 leuZ_tRNA + 80 lys1_tRNA + 50 met1_tRNA + 9000 mg2 + 60 phe1_tRNA + 3580 Phosphate + 40 pro1_tRNA + 10 pro2_tRNA + 10 proL_tRNA + rib_70_elo2_b4162_10_cplx + 10 ser2_tRNA + 20 ser3_tRNA + 50 serV_tRNA + 70 thr1_tRNA + 40 thr3_tRNA + 40 trpT_tRNA + 60 tyr1_tRNA + 70 val1_tRNA + 10 val2_tRNA | several | - | - | -
tl_elo_b4162_1_rib1 | 180 EF-G.GTP + 11 EF-Tu.GTP.ala1-tRNA + 5 EF-Tu.GTP.ala2-tRNA + 11 EF-Tu.GTP.arg1-tRNA + EF-Tu.GTP.argX-tRNA + 7 EF-Tu.GTP.asn1-tRNA + 13 EF-Tu.GTP.asp1-tRNA + EF-Tu.GTP.cysT-tRNA + 6 EF-Tu.GTP.gln1-tRNA + 17 EF-Tu.GTP.glu1-tRNA + 5 EF-Tu.GTP.gly1-tRNA + EF-Tu.GTP.glyT-tRNA + 3 EF-Tu.GTP.glyU-tRNA + 5 EF-Tu.GTP.hisR-tRNA + 12 EF-Tu.GTP.ile1-tRNA + 16 EF-Tu.GTP.leu1-tRNA + 3 EF-Tu.GTP.leuU-tRNA + EF-Tu.GTP.leuZ-tRNA + 8 EF-Tu.GTP.lys1-tRNA + 5 EF-Tu.GTP.met1-tRNA + 6 EF-Tu.GTP.phe1-tRNA + 4 EF-Tu.GTP.pro1-tRNA + EF-Tu.GTP.pro2-tRNA + EF-Tu.GTP.proL-tRNA + EF-Tu.GTP.ser2-tRNA + 2 EF-Tu.GTP.ser3-tRNA + 5 EF-Tu.GTP.serV-tRNA + 7 EF-Tu.GTP.thr1-tRNA + 4 EF-Tu.GTP.thr3-tRNA + 4 EF-Tu.GTP.trpT-tRNA + 6 EF-Tu.GTP.tyr1-tRNA + 7 EF-Tu.GTP.val1-tRNA + EF-Tu.GTP.val2-tRNA + 900 mg2 + rib_ini_b4162_1 → rib_70_elo1_b4162_1_cplx | several | - | - | -
tl_elo_b4162_1_rib2 | 179 H2O + rib_70_elo1_b4162_1_cplx → 179 EF-G.GDP + 179 EF-Tu.GDP + 11 ala1_tRNA + 5 ala2_tRNA + 11 arg1_tRNA + argX_tRNA + 7 asn1_tRNA + 13 asp1_tRNA + cysT_tRNA + fmet_tRNA + 6 gln1_tRNA + 17 glu1_tRNA + 5 gly1_tRNA + glyT_tRNA + 3 glyU_tRNA + 358 H+ + 5 hisR_tRNA + 12 ile1_tRNA + 15 leu1_tRNA + 3 leuU_tRNA + leuZ_tRNA + 8 lys1_tRNA + 5 met1_tRNA + 900 mg2 + 6 phe1_tRNA + 358 Phosphate + 4 pro1_tRNA + pro2_tRNA + proL_tRNA + rib_70_elo2_b4162_1_cplx + ser2_tRNA + 2 ser3_tRNA + 5 serV_tRNA + 7 thr1_tRNA + 4 thr3_tRNA + 4 trpT_tRNA + 6 tyr1_tRNA + 7 val1_tRNA + val2_tRNA | several | - | - | -
tl_elo_b4162_5_rib1 | 900 EF-G.GTP + 55 EF-Tu.GTP.ala1-tRNA + 25 EF-Tu.GTP.ala2-tRNA + 55 EF-Tu.GTP.arg1-tRNA + 5 EF-Tu.GTP.argX-tRNA + 35 EF-Tu.GTP.asn1-tRNA + 65 EF-Tu.GTP.asp1-tRNA + 5 EF-Tu.GTP.cysT-tRNA + 30 EF-Tu.GTP.gln1-tRNA + 85 EF-Tu.GTP.glu1-tRNA + 25 EF-Tu.GTP.gly1-tRNA + 5 EF-Tu.GTP.glyT-tRNA + 15 EF-Tu.GTP.glyU-tRNA + 25 EF-Tu.GTP.hisR-tRNA + 60 EF-Tu.GTP.ile1-tRNA + 80 EF-Tu.GTP.leu1-tRNA + 15 EF-Tu.GTP.leuU-tRNA + 5 EF-Tu.GTP.leuZ-tRNA + 40 EF-Tu.GTP.lys1-tRNA + 25 EF-Tu.GTP.met1-tRNA + 30 EF-Tu.GTP.phe1-tRNA + 20 EF-Tu.GTP.pro1-tRNA + 5 EF-Tu.GTP.pro2-tRNA + 5 EF-Tu.GTP.proL-tRNA + 5 EF-Tu.GTP.ser2-tRNA + 10 EF-Tu.GTP.ser3-tRNA + 25 EF-Tu.GTP.serV-tRNA + 35 EF-Tu.GTP.thr1-tRNA + 20 EF-Tu.GTP.thr3-tRNA + 20 EF-Tu.GTP.trpT-tRNA + 30 EF-Tu.GTP.tyr1-tRNA + 35 EF-Tu.GTP.val1-tRNA + 5 EF-Tu.GTP.val2-tRNA + 4500 mg2 + rib_ini_b4162_5 → rib_70_elo1_b4162_5_cplx | several | - | - | -
tl_elo_b4162_5_rib2 | 895 H2O + rib_70_elo1_b4162_5_cplx → 895 EF-G.GDP + 895 EF-Tu.GDP + 55 ala1_tRNA + 25 ala2_tRNA + 55 arg1_tRNA + 5 argX_tRNA + 35 asn1_tRNA + 65 asp1_tRNA + 5 cysT_tRNA + 5 fmet_tRNA + 30 gln1_tRNA + 85 glu1_tRNA + 25 gly1_tRNA + 5 glyT_tRNA + 15 glyU_tRNA + 1790 H+ + 25 hisR_tRNA + 60 ile1_tRNA + 75 leu1_tRNA + 15 leuU_tRNA + 5 leuZ_tRNA + 40 lys1_tRNA + 25 met1_tRNA + 4500 mg2 + 30 phe1_tRNA + 1790 Phosphate + 20 pro1_tRNA + 5 pro2_tRNA + 5 proL_tRNA + rib_70_elo2_b4162_5_cplx + 5 ser2_tRNA + 10 ser3_tRNA + 25 serV_tRNA + 35 thr1_tRNA + 20 thr3_tRNA + 20 trpT_tRNA + 30 tyr1_tRNA + 35 val1_tRNA + 5 val2_tRNA | several | - | - | -
tl_elo_b4167_15_rib1 | 7710 EF-G.GTP + 780 EF-Tu.GTP.ala1-tRNA + 240 EF-Tu.GTP.ala2-tRNA + 375 EF-Tu.GTP.arg1-tRNA + 75 EF-Tu.GTP.argX-tRNA + 240 EF-Tu.GTP.asn1-tRNA + 465 EF-Tu.GTP.asp1-tRNA + 90 EF-Tu.GTP.cysT-tRNA + 105 EF-Tu.GTP.gln1-tRNA + 105 EF-Tu.GTP.gln2-tRNA + 420 EF-Tu.GTP.glu1-tRNA + 585 EF-Tu.GTP.gly1-tRNA + 90 EF-Tu.GTP.glyT-tRNA + 120 EF-Tu.GTP.glyU-tRNA + 300 EF-Tu.GTP.hisR-tRNA + 390 EF-Tu.GTP.ile1-tRNA + 15 EF-Tu.GTP.ile2-tRNA + 465 EF-Tu.GTP.leu1-tRNA + 150 EF-Tu.GTP.leu2-tRNA + 150 EF-Tu.GTP.leuU-tRNA + 30 EF-Tu.GTP.leuW-tRNA + 90 EF-Tu.GTP.leuZ-tRNA + 270 EF-Tu.GTP.lys1-tRNA + 135 EF-Tu.GTP.met1-tRNA + 105 EF-Tu.GTP.phe1-tRNA + 165 EF-Tu.GTP.pro1-tRNA + 75 EF-Tu.GTP.pro2-tRNA + 90 EF-Tu.GTP.proL-tRNA + 45 EF-Tu.GTP.proM-tRNA + 90 EF-Tu.GTP.ser1-tRNA + 45 EF-Tu.GTP.ser2-tRNA + 90 EF-Tu.GTP.ser3-tRNA + 30 EF-Tu.GTP.serT-tRNA + 135 EF-Tu.GTP.serV-tRNA + 120 EF-Tu.GTP.thr1-tRNA + 90 EF-Tu.GTP.thr2-tRNA + 150 EF-Tu.GTP.thr3-tRNA + 30 EF-Tu.GTP.thrU-tRNA + 135 EF-Tu.GTP.trpT-tRNA + 90 EF-Tu.GTP.tyr1-tRNA + 330 EF-Tu.GTP.val1-tRNA + 135 EF-Tu.GTP.val2-tRNA + 75 EF-Tu.GTP.val3-tRNA + 38550 mg2 + rib_ini_b4167_15 → rib_70_elo1_b4167_15_cplx | several | - | - | -
tl_elo_b4167_15_rib2 | 7695 H2O + rib_70_elo1_b4167_15_cplx → 7695 EF-G.GDP + 7695 EF-Tu.GDP + 780 ala1_tRNA + 240 ala2_tRNA + 375 arg1_tRNA + 75 argX_tRNA + 240 asn1_tRNA + 465 asp1_tRNA + 90 cysT_tRNA + 15 fmet_tRNA + 105 gln1_tRNA + 105 gln2_tRNA + 420 glu1_tRNA + 585 gly1_tRNA + 90 glyT_tRNA + 120 glyU_tRNA + 15390 H+ + 300 hisR_tRNA + 390 ile1_tRNA + 15 ile2_tRNA + 465 leu1_tRNA + 150 leu2_tRNA + 150 leuU_tRNA + 30 leuW_tRNA + 90 leuZ_tRNA + 270 lys1_tRNA + 135 met1_tRNA + 38550 mg2 + 105 phe1_tRNA + 15390 Phosphate + 165 pro1_tRNA + 75 pro2_tRNA + 75 proL_tRNA + 45 proM_tRNA + rib_70_elo2_b4167_15_cplx + 90 ser1_tRNA + 45 ser2_tRNA + 90 ser3_tRNA + 30 serT_tRNA + 135 serV_tRNA + 120 thr1_tRNA + 90 thr2_tRNA + 150 thr3_tRNA + 30 thrU_tRNA + 135 trpT_tRNA + 90 tyr1_tRNA + 330 val1_tRNA + 135 val2_tRNA + 75 val3_tRNA | several | - | - | -
tl_elo_b4167_1_rib1 | 514 EF-G.GTP + 52 EF-Tu.GTP.ala1-tRNA + 16 EF-Tu.GTP.ala2-tRNA + 25 EF-Tu.GTP.arg1-tRNA + 5 EF-Tu.GTP.argX-tRNA + 16 EF-Tu.GTP.asn1-tRNA + 31 EF-Tu.GTP.asp1-tRNA + 6 EF-Tu.GTP.cysT-tRNA + 7 EF-Tu.GTP.gln1-tRNA + 7 EF-Tu.GTP.gln2-tRNA + 28 EF-Tu.GTP.glu1-tRNA + 39 EF-Tu.GTP.gly1-tRNA + 6 EF-Tu.GTP.glyT-tRNA + 8 EF-Tu.GTP.glyU-tRNA + 20 EF-Tu.GTP.hisR-tRNA + 26 EF-Tu.GTP.ile1-tRNA + EF-Tu.GTP.ile2-tRNA + 31 EF-Tu.GTP.leu1-tRNA + 10 EF-Tu.GTP.leu2-tRNA + 10 EF-Tu.GTP.leuU-tRNA + 2 EF-Tu.GTP.leuW-tRNA + 6 EF-Tu.GTP.leuZ-tRNA + 18 EF-Tu.GTP.lys1-tRNA + 9 EF-Tu.GTP.met1-tRNA + 7 EF-Tu.GTP.phe1-tRNA + 11 EF-Tu.GTP.pro1-tRNA + 5 EF-Tu.GTP.pro2-tRNA + 6 EF-Tu.GTP.proL-tRNA + 3 EF-Tu.GTP.proM-tRNA + 6 EF-Tu.GTP.ser1-tRNA + 3 EF-Tu.GTP.ser2-tRNA + 6 EF-Tu.GTP.ser3-tRNA + 2 EF-Tu.GTP.serT-tRNA + 9 EF-Tu.GTP.serV-tRNA + 8 EF-Tu.GTP.thr1-tRNA + 6 EF-Tu.GTP.thr2-tRNA + 10 EF-Tu.GTP.thr3-tRNA + 2 EF-Tu.GTP.thrU-tRNA + 9 EF-Tu.GTP.trpT-tRNA + 6 EF-Tu.GTP.tyr1-tRNA + 22 EF-Tu.GTP.val1-tRNA + 9 EF-Tu.GTP.val2-tRNA + 5 EF-Tu.GTP.val3-tRNA + 2570 mg2 + rib_ini_b4167_1 → rib_70_elo1_b4167_1_cplx | several | - | - | -
tl_elo_b4167_1_rib2 | 513 H2O + rib_70_elo1_b4167_1_cplx → 513 EF-G.GDP + 513 EF-Tu.GDP + 52 ala1_tRNA + 16 ala2_tRNA + 25 arg1_tRNA + 5 argX_tRNA + 16 asn1_tRNA + 31 asp1_tRNA + 6 cysT_tRNA + fmet_tRNA + 7 gln1_tRNA + 7 gln2_tRNA + 28 glu1_tRNA + 39 gly1_tRNA + 6 glyT_tRNA + 8 glyU_tRNA + 1026 H+ + 20 hisR_tRNA + 26 ile1_tRNA + ile2_tRNA + 31 leu1_tRNA + 10 leu2_tRNA + 10 leuU_tRNA + 2 leuW_tRNA + 6 leuZ_tRNA + 18 lys1_tRNA + 9 met1_tRNA + 2570 mg2 + 7 phe1_tRNA + 1026 Phosphate + 11 pro1_tRNA + 5 pro2_tRNA + 5 proL_tRNA + 3 proM_tRNA + rib_70_elo2_b4167_1_cplx + 6 ser1_tRNA + 3 ser2_tRNA + 6 ser3_tRNA + 2 serT_tRNA + 9 serV_tRNA + 8 thr1_tRNA + 6 thr2_tRNA + 10 thr3_tRNA + 2 thrU_tRNA + 9 trpT_tRNA + 6 tyr1_tRNA + 22 val1_tRNA + 9 val2_tRNA + 5 val3_tRNA | several | - | - | -
tl_elo_b4167_30_rib1 | 15420 EF-G.GTP + 1560 EF-Tu.GTP.ala1-tRNA + 480 EF-Tu.GTP.ala2-tRNA + 750 EF-Tu.GTP.arg1-tRNA + 150 EF-Tu.GTP.argX-tRNA + 480 EF-Tu.GTP.asn1-tRNA + 930 EF-Tu.GTP.asp1-tRNA + 180 EF-Tu.GTP.cysT-tRNA + 210 EF-Tu.GTP.gln1-tRNA + 210 EF-Tu.GTP.gln2-tRNA + 840 EF-Tu.GTP.glu1-tRNA + 1170 EF-Tu.GTP.gly1-tRNA + 180 EF-Tu.GTP.glyT-tRNA + 240 EF-Tu.GTP.glyU-tRNA + 600 EF-Tu.GTP.hisR-tRNA + 780 EF-Tu.GTP.ile1-tRNA + 30 EF-Tu.GTP.ile2-tRNA + 930 EF-Tu.GTP.leu1-tRNA + 300 EF-Tu.GTP.leu2-tRNA + 300 EF-Tu.GTP.leuU-tRNA + 60 EF-Tu.GTP.leuW-tRNA + 180 EF-Tu.GTP.leuZ-tRNA + 540 EF-Tu.GTP.lys1-tRNA + 270 EF-Tu.GTP.met1-tRNA + 210 EF-Tu.GTP.phe1-tRNA + 330 EF-Tu.GTP.pro1-tRNA + 150 EF-Tu.GTP.pro2-tRNA + 180 EF-Tu.GTP.proL-tRNA + 90 EF-Tu.GTP.proM-tRNA + 180 EF-Tu.GTP.ser1-tRNA + 90 EF-Tu.GTP.ser2-tRNA + 180 EF-Tu.GTP.ser3-tRNA + 60 EF-Tu.GTP.serT-tRNA + 270 EF-Tu.GTP.serV-tRNA + 240 EF-Tu.GTP.thr1-tRNA + 180 EF-Tu.GTP.thr2-tRNA + 300 EF-Tu.GTP.thr3-tRNA + 60 EF-Tu.GTP.thrU-tRNA + 270 EF-Tu.GTP.trpT-tRNA + 180 EF-Tu.GTP.tyr1-tRNA + 660 EF-Tu.GTP.val1-tRNA + 270 EF-Tu.GTP.val2-tRNA + 150 EF-Tu.GTP.val3-tRNA + 77100 mg2 + rib_ini_b4167_30 → rib_70_elo1_b4167_30_cplx | several | - | - | -
tl_elo_b4167_30_rib2 | 15390 H2O + rib_70_elo1_b4167_30_cplx → 15390 EF-G.GDP + 15390 EF-Tu.GDP + 1560 ala1_tRNA + 480 ala2_tRNA + 750 arg1_tRNA + 150 argX_tRNA + 480 asn1_tRNA + 930 asp1_tRNA + 180 cysT_tRNA + 30 fmet_tRNA + 210 gln1_tRNA + 210 gln2_tRNA + 840 glu1_tRNA + 1170 gly1_tRNA + 180 glyT_tRNA + 240 glyU_tRNA + 30780 H+ + 600 hisR_tRNA + 780 ile1_tRNA + 30 ile2_tRNA + 930 leu1_tRNA + 300 leu2_tRNA + 300 leuU_tRNA + 60 leuW_tRNA + 180 leuZ_tRNA + 540 lys1_tRNA + 270 met1_tRNA + 77100 mg2 + 210 phe1_tRNA + 30780 Phosphate + 330 pro1_tRNA + 150 pro2_tRNA + 150 proL_tRNA + 90 proM_tRNA + rib_70_elo2_b4167_30_cplx + 180 ser1_tRNA + 90 ser2_tRNA + 180 ser3_tRNA + 60 serT_tRNA + 270 serV_tRNA + 240 thr1_tRNA + 180 thr2_tRNA + 300 thr3_tRNA + 60 thrU_tRNA + 270 trpT_tRNA + 180 tyr1_tRNA + 660 val1_tRNA + 270 val2_tRNA + 150 val3_tRNA | several | - | - | -
tl_elo_b4168_1_rib1 | 152 EF-G.GTP + 10 EF-Tu.GTP.ala1-tRNA + 5 EF-Tu.GTP.ala2-tRNA + 6 EF-Tu.GTP.arg1-tRNA + 2 EF-Tu.GTP.argX-tRNA + 4 EF-Tu.GTP.asn1-tRNA + 12 EF-Tu.GTP.asp1-tRNA + 2 EF-Tu.GTP.cysT-tRNA + 4 EF-Tu.GTP.gln1-tRNA + 3 EF-Tu.GTP.gln2-tRNA + 10 EF-Tu.GTP.glu1-tRNA + 13 EF-Tu.GTP.gly1-tRNA + EF-Tu.GTP.glyU-tRNA + 3 EF-Tu.GTP.hisR-tRNA + 5 EF-Tu.GTP.ile1-tRNA + EF-Tu.GTP.ile2-tRNA + 7 EF-Tu.GTP.leu1-tRNA + 3 EF-Tu.GTP.leu2-tRNA + 4 EF-Tu.GTP.leuU-tRNA + 5 EF-Tu.GTP.leuZ-tRNA + 3 EF-Tu.GTP.lys1-tRNA + 3 EF-Tu.GTP.met1-tRNA + 5 EF-Tu.GTP.phe1-tRNA + 2 EF-Tu.GTP.pro1-tRNA + 2 EF-Tu.GTP.pro2-tRNA + 3 EF-Tu.GTP.proL-tRNA + EF-Tu.GTP.proM-tRNA + EF-Tu.GTP.ser1-tRNA + EF-Tu.GTP.ser2-tRNA + 3 EF-Tu.GTP.serV-tRNA + 3 EF-Tu.GTP.thr1-tRNA + EF-Tu.GTP.thr2-tRNA + 2 EF-Tu.GTP.thr3-tRNA + 2 EF-Tu.GTP.thrU-tRNA + EF-Tu.GTP.trpT-tRNA + 8 EF-Tu.GTP.tyr1-tRNA + 5 EF-Tu.GTP.val1-tRNA + 4 EF-Tu.GTP.val2-tRNA + 2 EF-Tu.GTP.val3-tRNA + 760 mg2 + rib_ini_b4168_1 → rib_70_elo1_b4168_1_cplx | several | - | - | -
tl_elo_b4168_1_rib2 | 151 H2O + rib_70_elo1_b4168_1_cplx → 151 EF-G.GDP + 151 EF-Tu.GDP + 10 ala1_tRNA + 5 ala2_tRNA + 6 arg1_tRNA + 2 argX_tRNA + 4 asn1_tRNA + 12 asp1_tRNA + 2 cysT_tRNA + fmet_tRNA + 4 gln1_tRNA + 3 gln2_tRNA + 10 glu1_tRNA + 12 gly1_tRNA + glyU_tRNA + 302 H+ + 3 hisR_tRNA + 5 ile1_tRNA + ile2_tRNA + 7 leu1_tRNA + 3 leu2_tRNA + 4 leuU_tRNA + 5 leuZ_tRNA + 3 lys1_tRNA + 3 met1_tRNA + 760 mg2 + 5 phe1_tRNA + 302 Phosphate + 2 pro1_tRNA + 2 pro2_tRNA + 3 proL_tRNA + proM_tRNA + rib_70_elo2_b4168_1_cplx + ser1_tRNA + ser2_tRNA + 3 serV_tRNA + 3 thr1_tRNA + thr2_tRNA + 2 thr3_tRNA + 2 thrU_tRNA + trpT_tRNA + 8 tyr1_tRNA + 5 val1_tRNA + 4 val2_tRNA + 2 val3_tRNA | several | - | - | -
tl_elo_b4168_4_rib1 | 608 EF-G.GTP + 40 EF-Tu.GTP.ala1-tRNA + 20 EF-Tu.GTP.ala2-tRNA + 24 EF-Tu.GTP.arg1-tRNA + 8 EF-Tu.GTP.argX-tRNA + 16 EF-Tu.GTP.asn1-tRNA + 48 EF-Tu.GTP.asp1-tRNA + 8 EF-Tu.GTP.cysT-tRNA + 16 EF-Tu.GTP.gln1-tRNA + 12 EF-Tu.GTP.gln2-tRNA + 40 EF-Tu.GTP.glu1-tRNA + 52 EF-Tu.GTP.gly1-tRNA + 4 EF-Tu.GTP.glyU-tRNA + 12 EF-Tu.GTP.hisR-tRNA + 20 EF-Tu.GTP.ile1-tRNA + 4 EF-Tu.GTP.ile2-tRNA + 28 EF-Tu.GTP.leu1-tRNA + 12 EF-Tu.GTP.leu2-tRNA + 16 EF-Tu.GTP.leuU-tRNA + 20 EF-Tu.GTP.leuZ-tRNA + 12 EF-Tu.GTP.lys1-tRNA + 12 EF-Tu.GTP.met1-tRNA + 20 EF-Tu.GTP.phe1-tRNA + 8 EF-Tu.GTP.pro1-tRNA + 8 EF-Tu.GTP.pro2-tRNA + 12 EF-Tu.GTP.proL-tRNA + 4 EF-Tu.GTP.proM-tRNA + 4 EF-Tu.GTP.ser1-tRNA + 4 EF-Tu.GTP.ser2-tRNA + 12 EF-Tu.GTP.serV-tRNA + 12 EF-Tu.GTP.thr1-tRNA + 4 EF-Tu.GTP.thr2-tRNA + 8 EF-Tu.GTP.thr3-tRNA + 8 EF-Tu.GTP.thrU-tRNA + 4 EF-Tu.GTP.trpT-tRNA + 32 EF-Tu.GTP.tyr1-tRNA + 20 EF-Tu.GTP.val1-tRNA + 16 EF-Tu.GTP.val2-tRNA + 8 EF-Tu.GTP.val3-tRNA + 3040 mg2 + rib_ini_b4168_4 → rib_70_elo1_b4168_4_cplx | several | - | - | -
tl_elo_b4168_4_rib2 | 604 H2O + rib_70_elo1_b4168_4_cplx → 604 EF-G.GDP + 604 EF-Tu.GDP + 40 ala1_tRNA + 20 ala2_tRNA + 24 arg1_tRNA + 8 argX_tRNA + 16 asn1_tRNA + 48 asp1_tRNA + 8 cysT_tRNA + 4 fmet_tRNA + 16 gln1_tRNA + 12 gln2_tRNA + 40 glu1_tRNA + 48 gly1_tRNA + 4 glyU_tRNA + 1208 H+ + 12 hisR_tRNA + 20 ile1_tRNA + 4 ile2_tRNA + 28 leu1_tRNA + 12 leu2_tRNA + 16 leuU_tRNA + 20 leuZ_tRNA + 12 lys1_tRNA + 12 met1_tRNA + 3040 mg2 + 20 phe1_tRNA + 1208 Phosphate + 8 pro1_tRNA + 8 pro2_tRNA + 12 proL_tRNA + 4 proM_tRNA + rib_70_elo2_b4168_4_cplx + 4 ser1_tRNA + 4 ser2_tRNA + 12 serV_tRNA + 12 thr1_tRNA + 4 thr2_tRNA + 8 thr3_tRNA + 8 thrU_tRNA + 4 trpT_tRNA + 32 tyr1_tRNA + 20 val1_tRNA + 16 val2_tRNA + 8 val3_tRNA | several | - | - | -
tl_elo_b4168_9_rib1 | 1368 EF-G.GTP + 90 EF-Tu.GTP.ala1-tRNA + 45 EF-Tu.GTP.ala2-tRNA + 54 EF-Tu.GTP.arg1-tRNA + 18 EF-Tu.GTP.argX-tRNA + 36 EF-Tu.GTP.asn1-tRNA + 108 EF-Tu.GTP.asp1-tRNA + 18 EF-Tu.GTP.cysT-tRNA + 36 EF-Tu.GTP.gln1-tRNA + 27 EF-Tu.GTP.gln2-tRNA + 90 EF-Tu.GTP.glu1-tRNA + 117 EF-Tu.GTP.gly1-tRNA + 9 EF-Tu.GTP.glyU-tRNA + 27 EF-Tu.GTP.hisR-tRNA + 45 EF-Tu.GTP.ile1-tRNA + 9 EF-Tu.GTP.ile2-tRNA + 63 EF-Tu.GTP.leu1-tRNA + 27 EF-Tu.GTP.leu2-tRNA + 36 EF-Tu.GTP.leuU-tRNA + 45 EF-Tu.GTP.leuZ-tRNA + 27 EF-Tu.GTP.lys1-tRNA + 27 EF-Tu.GTP.met1-tRNA + 45 EF-Tu.GTP.phe1-tRNA + 18 EF-Tu.GTP.pro1-tRNA + 18 EF-Tu.GTP.pro2-tRNA + 27 EF-Tu.GTP.proL-tRNA + 9 EF-Tu.GTP.proM-tRNA + 9 EF-Tu.GTP.ser1-tRNA + 9 EF-Tu.GTP.ser2-tRNA + 27 EF-Tu.GTP.serV-tRNA + 27 EF-Tu.GTP.thr1-tRNA + 9 EF-Tu.GTP.thr2-tRNA + 18 EF-Tu.GTP.thr3-tRNA + 18 EF-Tu.GTP.thrU-tRNA + 9 EF-Tu.GTP.trpT-tRNA + 72 EF-Tu.GTP.tyr1-tRNA + 45 EF-Tu.GTP.val1-tRNA + 36 EF-Tu.GTP.val2-tRNA + 18 EF-Tu.GTP.val3-tRNA + 6840 mg2 + rib_ini_b4168_9 → rib_70_elo1_b4168_9_cplx | several | - | - | -
tl_elo_b4168_9_rib2 | 1359 H2O + rib_70_elo1_b4168_9_cplx → 1359 EF-G.GDP + 1359 EF-Tu.GDP + 90 ala1_tRNA + 45 ala2_tRNA + 54 arg1_tRNA + 18 argX_tRNA + 36 asn1_tRNA + 108 asp1_tRNA + 18 cysT_tRNA + 9 fmet_tRNA + 36 gln1_tRNA + 27 gln2_tRNA + 90 glu1_tRNA + 108 gly1_tRNA + 9 glyU_tRNA + 2718 H+ + 27 hisR_tRNA + 45 ile1_tRNA + 9 ile2_tRNA + 63 leu1_tRNA + 27 leu2_tRNA + 36 leuU_tRNA + 45 leuZ_tRNA + 27 lys1_tRNA + 27 met1_tRNA + 6840 mg2 + 45 phe1_tRNA + 2718 Phosphate + 18 pro1_tRNA + 18 pro2_tRNA + 27 proL_tRNA + 9 proM_tRNA + rib_70_elo2_b4168_9_cplx + 9 ser1_tRNA + 9 ser2_tRNA + 27 serV_tRNA + 27 thr1_tRNA + 9 thr2_tRNA + 18 thr3_tRNA + 18 thrU_tRNA + 9 trpT_tRNA + 72 tyr1_tRNA + 45 val1_tRNA + 36 val2_tRNA + 18 val3_tRNA | several | - | - | -
tl_elo_b4169_13_rib1 | 5772 EF-G.GTP + 442 EF-Tu.GTP.ala1-tRNA + 143 EF-Tu.GTP.ala2-tRNA + 312 EF-Tu.GTP.arg1-tRNA + 13 EF-Tu.GTP.argU-tRNA + 65 EF-Tu.GTP.argX-tRNA + 325 EF-Tu.GTP.asn1-tRNA + 312 EF-Tu.GTP.asp1-tRNA + 13 EF-Tu.GTP.cysT-tRNA + 182 EF-Tu.GTP.gln1-tRNA + 130 EF-Tu.GTP.gln2-tRNA + 208 EF-Tu.GTP.glu1-tRNA + 325 EF-Tu.GTP.gly1-tRNA + 39 EF-Tu.GTP.glyT-tRNA + 52 EF-Tu.GTP.glyU-tRNA + 104 EF-Tu.GTP.hisR-tRNA + 286 EF-Tu.GTP.ile1-tRNA + 26 EF-Tu.GTP.ile2-tRNA + 234 EF-Tu.GTP.leu1-tRNA + 104 EF-Tu.GTP.leu2-tRNA + 104 EF-Tu.GTP.leuU-tRNA + 13 EF-Tu.GTP.leuW-tRNA + 39 EF-Tu.GTP.leuZ-tRNA + 208 EF-Tu.GTP.lys1-tRNA + 78 EF-Tu.GTP.met1-tRNA + 143 EF-Tu.GTP.phe1-tRNA + 195 EF-Tu.GTP.pro1-tRNA + 78 EF-Tu.GTP.pro2-tRNA + 39 EF-Tu.GTP.proL-tRNA + 65 EF-Tu.GTP.proM-tRNA + 26 EF-Tu.GTP.ser1-tRNA + 78 EF-Tu.GTP.ser2-tRNA + 52 EF-Tu.GTP.ser3-tRNA + 13 EF-Tu.GTP.serT-tRNA + 286 EF-Tu.GTP.serV-tRNA + 91 EF-Tu.GTP.thr1-tRNA + 78 EF-Tu.GTP.thr2-tRNA + 260 EF-Tu.GTP.thr3-tRNA + 39 EF-Tu.GTP.trpT-tRNA + 117 EF-Tu.GTP.tyr1-tRNA + 273 EF-Tu.GTP.val1-tRNA + 91 EF-Tu.GTP.val2-tRNA + 91 EF-Tu.GTP.val3-tRNA + 28860 mg2 + rib_ini_b4169_13 → rib_70_elo1_b4169_13_cplx | several | - | - | -
tl_elo_b4169_13_rib2 | 5759 H2O + rib_70_elo1_b4169_13_cplx → 5759 EF-G.GDP + 5759 EF-Tu.GDP + 442 ala1_tRNA + 143 ala2_tRNA + 312 arg1_tRNA + 13 argU_tRNA + 65 argX_tRNA + 312 asn1_tRNA + 312 asp1_tRNA + 13 cysT_tRNA + 13 fmet_tRNA + 182 gln1_tRNA + 130 gln2_tRNA + 208 glu1_tRNA + 325 gly1_tRNA + 39 glyT_tRNA + 52 glyU_tRNA + 11518 H+ + 104 hisR_tRNA + 286 ile1_tRNA + 26 ile2_tRNA + 234 leu1_tRNA + 104 leu2_tRNA + 104 leuU_tRNA + 13 leuW_tRNA + 39 leuZ_tRNA + 208 lys1_tRNA + 78 met1_tRNA + 28860 mg2 + 143 phe1_tRNA + 11518 Phosphate + 195 pro1_tRNA + 78 pro2_tRNA + 39 proL_tRNA + 65 proM_tRNA + rib_70_elo2_b4169_13_cplx + 26 ser1_tRNA + 78 ser2_tRNA + 52 ser3_tRNA + 13 serT_tRNA + 286 serV_tRNA + 91 thr1_tRNA + 78 thr2_tRNA + 260 thr3_tRNA + 39 trpT_tRNA + 117 tyr1_tRNA + 273 val1_tRNA + 91 val2_tRNA + 91 val3_tRNA | several | - | - | -
tl_elo_b4169_1_rib1 | 444 EF-G.GTP + 34 EF-Tu.GTP.ala1-tRNA + 11 EF-Tu.GTP.ala2-tRNA + 24 EF-Tu.GTP.arg1-tRNA + EF-Tu.GTP.argU-tRNA + 5 EF-Tu.GTP.argX-tRNA + 25 EF-Tu.GTP.asn1-tRNA + 24 EF-Tu.GTP.asp1-tRNA + EF-Tu.GTP.cysT-tRNA + 14 EF-Tu.GTP.gln1-tRNA + 10 EF-Tu.GTP.gln2-tRNA + 16 EF-Tu.GTP.glu1-tRNA + 25 EF-Tu.GTP.gly1-tRNA + 3 EF-Tu.GTP.glyT-tRNA + 4 EF-Tu.GTP.glyU-tRNA + 8 EF-Tu.GTP.hisR-tRNA + 22 EF-Tu.GTP.ile1-tRNA + 2 EF-Tu.GTP.ile2-tRNA + 18 EF-Tu.GTP.leu1-tRNA + 8 EF-Tu.GTP.leu2-tRNA + 8 EF-Tu.GTP.leuU-tRNA + EF-Tu.GTP.leuW-tRNA + 3 EF-Tu.GTP.leuZ-tRNA + 16 EF-Tu.GTP.lys1-tRNA + 6 EF-Tu.GTP.met1-tRNA + 11 EF-Tu.GTP.phe1-tRNA + 15 EF-Tu.GTP.pro1-tRNA + 6 EF-Tu.GTP.pro2-tRNA + 3 EF-Tu.GTP.proL-tRNA + 5 EF-Tu.GTP.proM-tRNA + 2 EF-Tu.GTP.ser1-tRNA + 6 EF-Tu.GTP.ser2-tRNA + 4 EF-Tu.GTP.ser3-tRNA + EF-Tu.GTP.serT-tRNA + 22 EF-Tu.GTP.serV-tRNA + 7 EF-Tu.GTP.thr1-tRNA + 6 EF-Tu.GTP.thr2-tRNA + 20 EF-Tu.GTP.thr3-tRNA + 3 EF-Tu.GTP.trpT-tRNA + 9 EF-Tu.GTP.tyr1-tRNA + 21 EF-Tu.GTP.val1-tRNA + 7 EF-Tu.GTP.val2-tRNA + 7 EF-Tu.GTP.val3-tRNA + 2220 mg2 + rib_ini_b4169_1 → rib_70_elo1_b4169_1_cplx | several | - | - | -
tl_elo_b4169_1_rib2 | 443 H2O + rib_70_elo1_b4169_1_cplx → 443 EF-G.GDP + 443 EF-Tu.GDP + 34 ala1_tRNA + 11 ala2_tRNA + 24 arg1_tRNA + argU_tRNA + 5 argX_tRNA + 24 asn1_tRNA + 24 asp1_tRNA + cysT_tRNA + fmet_tRNA + 14 gln1_tRNA + 10 gln2_tRNA + 16 glu1_tRNA + 25 gly1_tRNA + 3 glyT_tRNA + 4 glyU_tRNA + 886 H+ + 8 hisR_tRNA + 22 ile1_tRNA + 2 ile2_tRNA + 18 leu1_tRNA + 8 leu2_tRNA + 8 leuU_tRNA + leuW_tRNA + 3 leuZ_tRNA + 16 lys1_tRNA + 6 met1_tRNA + 2220 mg2 + 11 phe1_tRNA + 886 Phosphate + 15 pro1_tRNA + 6 pro2_tRNA + 3 proL_tRNA + 5 proM_tRNA + rib_70_elo2_b4169_1_cplx + 2 ser1_tRNA + 6 ser2_tRNA + 4 ser3_tRNA + serT_tRNA + 22 serV_tRNA + 7 thr1_tRNA + 6 thr2_tRNA + 20 thr3_tRNA + 3 trpT_tRNA + 9 tyr1_tRNA + 21 val1_tRNA + 7 val2_tRNA + 7 val3_tRNA | several | - | - | -
tl_elo_b4169_26_rib1 | 11544 EF-G.GTP + 884 EF-Tu.GTP.ala1-tRNA + 286 EF-Tu.GTP.ala2-tRNA + 624 EF-Tu.GTP.arg1-tRNA + 26 EF-Tu.GTP.argU-tRNA + 130 EF-Tu.GTP.argX-tRNA + 650 EF-Tu.GTP.asn1-tRNA + 624 EF-Tu.GTP.asp1-tRNA + 26 EF-Tu.GTP.cysT-tRNA + 364 EF-Tu.GTP.gln1-tRNA + 260 EF-Tu.GTP.gln2-tRNA + 416 EF-Tu.GTP.glu1-tRNA + 650 EF-Tu.GTP.gly1-tRNA + 78 EF-Tu.GTP.glyT-tRNA + 104 EF-Tu.GTP.glyU-tRNA + 208 EF-Tu.GTP.hisR-tRNA + 572 EF-Tu.GTP.ile1-tRNA + 52 EF-Tu.GTP.ile2-tRNA + 468 EF-Tu.GTP.leu1-tRNA + 208 EF-Tu.GTP.leu2-tRNA + 208 EF-Tu.GTP.leuU-tRNA + 26 EF-Tu.GTP.leuW-tRNA + 78 EF-Tu.GTP.leuZ-tRNA + 416 EF-Tu.GTP.lys1-tRNA + 156 EF-Tu.GTP.met1-tRNA + 286 EF-Tu.GTP.phe1-tRNA + 390 EF-Tu.GTP.pro1-tRNA + 156 EF-Tu.GTP.pro2-tRNA + 78 EF-Tu.GTP.proL-tRNA + 130 EF-Tu.GTP.proM-tRNA + 52 EF-Tu.GTP.ser1-tRNA + 156 EF-Tu.GTP.ser2-tRNA + 104 EF-Tu.GTP.ser3-tRNA + 26 EF-Tu.GTP.serT-tRNA + 572 EF-Tu.GTP.serV-tRNA + 182 EF-Tu.GTP.thr1-tRNA + 156 EF-Tu.GTP.thr2-tRNA + 520 EF-Tu.GTP.thr3-tRNA + 78 EF-Tu.GTP.trpT-tRNA + 234 EF-Tu.GTP.tyr1-tRNA + 546 EF-Tu.GTP.val1-tRNA + 182 EF-Tu.GTP.val2-tRNA + 182 EF-Tu.GTP.val3-tRNA + 57720 mg2 + rib_ini_b4169_26 → rib_70_elo1_b4169_26_cplx | several | - | - | -
tl_elo_b4169_26_rib2 | 11518 H2O + rib_70_elo1_b4169_26_cplx → 11518 EF-G.GDP + 11518 EF-Tu.GDP + 884 ala1_tRNA + 286 ala2_tRNA + 624 arg1_tRNA + 26 argU_tRNA + 130 argX_tRNA + 624 asn1_tRNA + 624 asp1_tRNA + 26 cysT_tRNA + 26 fmet_tRNA + 364 gln1_tRNA + 260 gln2_tRNA + 416 glu1_tRNA + 650 gly1_tRNA + 78 glyT_tRNA + 104 glyU_tRNA + 23036 H+ + 208 hisR_tRNA + 572 ile1_tRNA + 52 ile2_tRNA + 468 leu1_tRNA + 208 leu2_tRNA + 208 leuU_tRNA + 26 leuW_tRNA + 78 leuZ_tRNA + 416 lys1_tRNA + 156 met1_tRNA + 57720 mg2 + 286 phe1_tRNA + 23036 Phosphate + 390 pro1_tRNA + 156 pro2_tRNA + 78 proL_tRNA + 130 proM_tRNA + rib_70_elo2_b4169_26_cplx + 52 ser1_tRNA + 156 ser2_tRNA + 104 ser3_tRNA + 26 serT_tRNA + 572 serV_tRNA + 182 thr1_tRNA + 156 thr2_tRNA + 520 thr3_tRNA + 78 trpT_tRNA + 234 tyr1_tRNA + 546 val1_tRNA + 182 val2_tRNA + 182 val3_tRNA | several | - | - | -
tl_elo_b4170_18_rib1 | 11052 EF-G.GTP + 1044 EF-Tu.GTP.ala1-tRNA + 306 EF-Tu.GTP.ala2-tRNA + 666 EF-Tu.GTP.arg1-tRNA + 18 EF-Tu.GTP.argW-tRNA + 90 EF-Tu.GTP.argX-tRNA + 360 EF-Tu.GTP.asn1-tRNA + 504 EF-Tu.GTP.asp1-tRNA + 126 EF-Tu.GTP.cysT-tRNA + 504 EF-Tu.GTP.gln1-tRNA + 306 EF-Tu.GTP.gln2-tRNA + 774 EF-Tu.GTP.glu1-tRNA + 468 EF-Tu.GTP.gly1-tRNA + 108 EF-Tu.GTP.glyU-tRNA + 306 EF-Tu.GTP.hisR-tRNA + 630 EF-Tu.GTP.ile1-tRNA + 54 EF-Tu.GTP.ile2-tRNA + 648 EF-Tu.GTP.leu1-tRNA + 144 EF-Tu.GTP.leu2-tRNA + 180 EF-Tu.GTP.leuU-tRNA + 90 EF-Tu.GTP.leuW-tRNA + 198 EF-Tu.GTP.leuZ-tRNA + 396 EF-Tu.GTP.lys1-tRNA + 108 EF-Tu.GTP.met1-tRNA + 234 EF-Tu.GTP.phe1-tRNA + 432 EF-Tu.GTP.pro1-tRNA + 144 EF-Tu.GTP.pro2-tRNA + 126 EF-Tu.GTP.proL-tRNA + 126 EF-Tu.GTP.proM-tRNA + 90 EF-Tu.GTP.ser1-tRNA + 72 EF-Tu.GTP.ser2-tRNA + 90 EF-Tu.GTP.ser3-tRNA + 90 EF-Tu.GTP.serT-tRNA + 180 EF-Tu.GTP.serV-tRNA + 162 EF-Tu.GTP.thr1-tRNA + 54 EF-Tu.GTP.thr2-tRNA + 216 EF-Tu.GTP.thr3-tRNA + 126 EF-Tu.GTP.trpT-tRNA + 198 EF-Tu.GTP.tyr1-tRNA + 504 EF-Tu.GTP.val1-tRNA + 108 EF-Tu.GTP.val2-tRNA + 72 EF-Tu.GTP.val3-tRNA + 55260 mg2 + rib_ini_b4170_18 → rib_70_elo1_b4170_18_cplx | several | - | - | -
tl_elo_b4170_18_rib2 | 11034 H2O + rib_70_elo1_b4170_18_cplx → 11034 EF-G.GDP + 11034 EF-Tu.GDP + 1044 ala1_tRNA + 306 ala2_tRNA + 666 arg1_tRNA + 18 argW_tRNA + 90 argX_tRNA + 360 asn1_tRNA + 504 asp1_tRNA + 126 cysT_tRNA + 18 fmet_tRNA + 504 gln1_tRNA + 306 gln2_tRNA + 756 glu1_tRNA + 468 gly1_tRNA + 108 glyU_tRNA + 22068 H+ + 306 hisR_tRNA + 630 ile1_tRNA + 54 ile2_tRNA + 648 leu1_tRNA + 144 leu2_tRNA + 180 leuU_tRNA + 90 leuW_tRNA + 198 leuZ_tRNA + 396 lys1_tRNA + 108 met1_tRNA + 55260 mg2 + 234 phe1_tRNA + 22068 Phosphate + 432 pro1_tRNA + 144 pro2_tRNA + 126 proL_tRNA + 126 proM_tRNA + rib_70_elo2_b4170_18_cplx + 90 ser1_tRNA + 72 ser2_tRNA + 90 ser3_tRNA + 90 serT_tRNA + 180 serV_tRNA + 162 thr1_tRNA + 54 thr2_tRNA + 216 thr3_tRNA + 126 trpT_tRNA + 198 tyr1_tRNA + 504 val1_tRNA + 108 val2_tRNA + 72 val3_tRNA | several | - | - | -
tl_elo_b4170_1_rib1 | 614 EF-G.GTP + 58 EF-Tu.GTP.ala1-tRNA + 17 EF-Tu.GTP.ala2-tRNA + 37 EF-Tu.GTP.arg1-tRNA + EF-Tu.GTP.argW-tRNA + 5 EF-Tu.GTP.argX-tRNA + 20 EF-Tu.GTP.asn1-tRNA + 28 EF-Tu.GTP.asp1-tRNA + 7 EF-Tu.GTP.cysT-tRNA + 28 EF-Tu.GTP.gln1-tRNA + 17 EF-Tu.GTP.gln2-tRNA + 43 EF-Tu.GTP.glu1-tRNA + 26 EF-Tu.GTP.gly1-tRNA + 6 EF-Tu.GTP.glyU-tRNA + 17 EF-Tu.GTP.hisR-tRNA + 35 EF-Tu.GTP.ile1-tRNA + 3 EF-Tu.GTP.ile2-tRNA + 36 EF-Tu.GTP.leu1-tRNA + 8 EF-Tu.GTP.leu2-tRNA + 10 EF-Tu.GTP.leuU-tRNA + 5 EF-Tu.GTP.leuW-tRNA + 11 EF-Tu.GTP.leuZ-tRNA + 22 EF-Tu.GTP.lys1-tRNA + 6 EF-Tu.GTP.met1-tRNA + 13 EF-Tu.GTP.phe1-tRNA + 24 EF-Tu.GTP.pro1-tRNA + 8 EF-Tu.GTP.pro2-tRNA + 7 EF-Tu.GTP.proL-tRNA + 7 EF-Tu.GTP.proM-tRNA + 5 EF-Tu.GTP.ser1-tRNA + 4 EF-Tu.GTP.ser2-tRNA + 5 EF-Tu.GTP.ser3-tRNA + 5 EF-Tu.GTP.serT-tRNA + 10 EF-Tu.GTP.serV-tRNA + 9 EF-Tu.GTP.thr1-tRNA + 3 EF-Tu.GTP.thr2-tRNA + 12 EF-Tu.GTP.thr3-tRNA + 7 EF-Tu.GTP.trpT-tRNA + 11 EF-Tu.GTP.tyr1-tRNA + 28 EF-Tu.GTP.val1-tRNA + 6 EF-Tu.GTP.val2-tRNA + 4 EF-Tu.GTP.val3-tRNA + 3070 mg2 + rib_ini_b4170_1 → rib_70_elo1_b4170_1_cplx | several | - | - | -
tl_elo_b4170_1_rib2 | 613 H2O + rib_70_elo1_b4170_1_cplx → 613 EF-G.GDP + 613 EF-Tu.GDP + 58 ala1_tRNA + 17 ala2_tRNA + 37 arg1_tRNA + argW_tRNA + 5 argX_tRNA + 20 asn1_tRNA + 28 asp1_tRNA + 7 cysT_tRNA + fmet_tRNA + 28 gln1_tRNA + 17 gln2_tRNA + 42 glu1_tRNA + 26 gly1_tRNA + 6 glyU_tRNA + 1226 H+ + 17 hisR_tRNA + 35 ile1_tRNA + 3 ile2_tRNA + 36 leu1_tRNA + 8 leu2_tRNA + 10 leuU_tRNA + 5 leuW_tRNA + 11 leuZ_tRNA + 22 lys1_tRNA + 6 met1_tRNA + 3070 mg2 + 13 phe1_tRNA + 1226 Phosphate + 24 pro1_tRNA + 8 pro2_tRNA + 7 proL_tRNA + 7 proM_tRNA + rib_70_elo2_b4170_1_cplx + 5 ser1_tRNA + 4 ser2_tRNA + 5 ser3_tRNA + 5 serT_tRNA + 10 serV_tRNA + 9 thr1_tRNA + 3 thr2_tRNA + 12 thr3_tRNA + 7 trpT_tRNA + 11 tyr1_tRNA + 28 val1_tRNA + 6 val2_tRNA + 4 val3_tRNA | several | - | - | -
tl_elo_b4170_36_rib1 | 22104 EF-G.GTP + 2088 EF-Tu.GTP.ala1-tRNA + 612 EF-Tu.GTP.ala2-tRNA + 1332 EF-Tu.GTP.arg1-tRNA + 36 EF-Tu.GTP.argW-tRNA + 180 EF-Tu.GTP.argX-tRNA + 720 EF-Tu.GTP.asn1-tRNA + 1008 EF-Tu.GTP.asp1-tRNA + 252 EF-Tu.GTP.cysT-tRNA + 1008 EF-Tu.GTP.gln1-tRNA + 612 EF-Tu.GTP.gln2-tRNA + 1548 EF-Tu.GTP.glu1-tRNA + 936 EF-Tu.GTP.gly1-tRNA + 216 EF-Tu.GTP.glyU-tRNA + 612 EF-Tu.GTP.hisR-tRNA + 1260 EF-Tu.GTP.ile1-tRNA + 108 EF-Tu.GTP.ile2-tRNA + 1296 EF-Tu.GTP.leu1-tRNA + 288 EF-Tu.GTP.leu2-tRNA + 360 EF-Tu.GTP.leuU-tRNA + 180 EF-Tu.GTP.leuW-tRNA + 396 EF-Tu.GTP.leuZ-tRNA + 792 EF-Tu.GTP.lys1-tRNA + 216 EF-Tu.GTP.met1-tRNA + 468 EF-Tu.GTP.phe1-tRNA + 864 EF-Tu.GTP.pro1-tRNA + 288 EF-Tu.GTP.pro2-tRNA + 252 EF-Tu.GTP.proL-tRNA + 252 EF-Tu.GTP.proM-tRNA + 180 EF-Tu.GTP.ser1-tRNA + 144 EF-Tu.GTP.ser2-tRNA + 180 EF-Tu.GTP.ser3-tRNA + 180 EF-Tu.GTP.serT-tRNA + 360 EF-Tu.GTP.serV-tRNA + 324 EF-Tu.GTP.thr1-tRNA + 108 EF-Tu.GTP.thr2-tRNA + 432 EF-Tu.GTP.thr3-tRNA + 252 EF-Tu.GTP.trpT-tRNA + 396 EF-Tu.GTP.tyr1-tRNA + 1008 EF-Tu.GTP.val1-tRNA + 216 EF-Tu.GTP.val2-tRNA + 144 EF-Tu.GTP.val3-tRNA + 110520 mg2 + rib_ini_b4170_36 → rib_70_elo1_b4170_36_cplx | several | - | - | -
tl_elo_b4170_36_rib2 | 22068 H2O + rib_70_elo1_b4170_36_cplx → 22068 EF-G.GDP + 22068 EF-Tu.GDP + 2088 ala1_tRNA + 612 ala2_tRNA + 1332 arg1_tRNA + 36 argW_tRNA + 180 argX_tRNA + 720 asn1_tRNA + 1008 asp1_tRNA + 252 cysT_tRNA + 36 fmet_tRNA + 1008 gln1_tRNA + 612 gln2_tRNA + 1512 glu1_tRNA + 936 gly1_tRNA + 216 glyU_tRNA + 44136 H+ + 612 hisR_tRNA + 1260 ile1_tRNA + 108 ile2_tRNA + 1296 leu1_tRNA + 288 leu2_tRNA + 360 leuU_tRNA + 180 leuW_tRNA + 396 leuZ_tRNA + 792 lys1_tRNA + 216 met1_tRNA + 110520 mg2 + 468 phe1_tRNA + 44136 Phosphate + 864 pro1_tRNA + 288 pro2_tRNA + 252 proL_tRNA + 252 proM_tRNA + rib_70_elo2_b4170_36_cplx + 180 ser1_tRNA + 144 ser2_tRNA + 180 ser3_tRNA + 180 serT_tRNA + 360 serV_tRNA + 324 thr1_tRNA + 108 thr2_tRNA + 432 thr3_tRNA + 252 trpT_tRNA + 396 tyr1_tRNA + 1008 val1_tRNA + 216 val2_tRNA + 144 val3_tRNA | several | - | - | -
tl_elo_b4171_18_rib1 | 5670 EF-G.GTP + 540 EF-Tu.GTP.ala1-tRNA + 180 EF-Tu.GTP.ala2-tRNA + 270 EF-Tu.GTP.arg1-tRNA + 36 EF-Tu.GTP.argU-tRNA + 36 EF-Tu.GTP.argW-tRNA + 90 EF-Tu.GTP.argX-tRNA + 36 EF-Tu.GTP.asn1-tRNA + 306 EF-Tu.GTP.asp1-tRNA + 36 EF-Tu.GTP.cysT-tRNA + 216 EF-Tu.GTP.gln1-tRNA + 108 EF-Tu.GTP.gln2-tRNA + 432 EF-Tu.GTP.glu1-tRNA + 216 EF-Tu.GTP.gly1-tRNA + 36 EF-Tu.GTP.glyT-tRNA + 108 EF-Tu.GTP.glyU-tRNA + 144 EF-Tu.GTP.hisR-tRNA + 306 EF-Tu.GTP.ile1-tRNA + 36 EF-Tu.GTP.ile2-tRNA + 180 EF-Tu.GTP.leu1-tRNA + 198 EF-Tu.GTP.leu2-tRNA + 144 EF-Tu.GTP.leuU-tRNA + 36 EF-Tu.GTP.leuW-tRNA + 108 EF-Tu.GTP.leuZ-tRNA + 180 EF-Tu.GTP.lys1-tRNA + 126 EF-Tu.GTP.met1-tRNA + 162 EF-Tu.GTP.phe1-tRNA + 180 EF-Tu.GTP.pro1-tRNA + 36 EF-Tu.GTP.pro2-tRNA + 90 EF-Tu.GTP.proM-tRNA + 54 EF-Tu.GTP.ser1-tRNA + 36 EF-Tu.GTP.ser2-tRNA + 90 EF-Tu.GTP.ser3-tRNA + 72 EF-Tu.GTP.serT-tRNA + 108 EF-Tu.GTP.serV-tRNA + 36 EF-Tu.GTP.thr1-tRNA + 18 EF-Tu.GTP.thr2-tRNA + 162 EF-Tu.GTP.thr3-tRNA + 90 EF-Tu.GTP.trpT-tRNA + 144 EF-Tu.GTP.tyr1-tRNA + 126 EF-Tu.GTP.val1-tRNA + 18 EF-Tu.GTP.val2-tRNA + 144 EF-Tu.GTP.val3-tRNA + 28350 mg2 + rib_ini_b4171_18 → rib_70_elo1_b4171_18_cplx | several | - | - | -
tl_elo_b4171_18_rib2 | 5652 H2O + rib_70_elo1_b4171_18_cplx → 5652 EF-G.GDP + 5652 EF-Tu.GDP + 540 ala1_tRNA + 180 ala2_tRNA + 270 arg1_tRNA + 36 argU_tRNA + 36 argW_tRNA + 90 argX_tRNA + 36 asn1_tRNA + 306 asp1_tRNA + 36 cysT_tRNA + 18 fmet_tRNA + 216 gln1_tRNA + 108 gln2_tRNA + 432 glu1_tRNA + 198 gly1_tRNA + 36 glyT_tRNA + 108 glyU_tRNA + 11304 H+ + 144 hisR_tRNA + 306 ile1_tRNA + 36 ile2_tRNA + 180 leu1_tRNA + 198 leu2_tRNA + 144 leuU_tRNA + 36 leuW_tRNA + 108 leuZ_tRNA + 180 lys1_tRNA + 126 met1_tRNA + 28350 mg2 + 162 phe1_tRNA + 11304 Phosphate + 180 pro1_tRNA + 36 pro2_tRNA + 90 proM_tRNA + rib_70_elo2_b4171_18_cplx + 54 ser1_tRNA + 36 ser2_tRNA + 90 ser3_tRNA + 72 serT_tRNA + 108 serV_tRNA + 36 thr1_tRNA + 18 thr2_tRNA + 162 thr3_tRNA + 90 trpT_tRNA + 144 tyr1_tRNA + 126 val1_tRNA + 18 val2_tRNA + 144 val3_tRNA | several | - | - | -
tl_elo_b4171_1_rib1 | 315 EF-G.GTP + 30 EF-Tu.GTP.ala1-tRNA + 10 EF-Tu.GTP.ala2-tRNA + 15 EF-Tu.GTP.arg1-tRNA + 2 EF-Tu.GTP.argU-tRNA + 2 EF-Tu.GTP.argW-tRNA + 5 EF-Tu.GTP.argX-tRNA + 2 EF-Tu.GTP.asn1-tRNA + 17 EF-Tu.GTP.asp1-tRNA + 2 EF-Tu.GTP.cysT-tRNA + 12 EF-Tu.GTP.gln1-tRNA + 6 EF-Tu.GTP.gln2-tRNA + 24 EF-Tu.GTP.glu1-tRNA + 12 EF-Tu.GTP.gly1-tRNA + 2 EF-Tu.GTP.glyT-tRNA + 6 EF-Tu.GTP.glyU-tRNA + 8 EF-Tu.GTP.hisR-tRNA + 17 EF-Tu.GTP.ile1-tRNA + 2 EF-Tu.GTP.ile2-tRNA + 10 EF-Tu.GTP.leu1-tRNA + 11 EF-Tu.GTP.leu2-tRNA + 8 EF-Tu.GTP.leuU-tRNA + 2 EF-Tu.GTP.leuW-tRNA + 6 EF-Tu.GTP.leuZ-tRNA + 10 EF-Tu.GTP.lys1-tRNA + 7 EF-Tu.GTP.met1-tRNA + 9 EF-Tu.GTP.phe1-tRNA + 10 EF-Tu.GTP.pro1-tRNA + 2 EF-Tu.GTP.pro2-tRNA + 5 EF-Tu.GTP.proM-tRNA + 3 EF-Tu.GTP.ser1-tRNA + 2 EF-Tu.GTP.ser2-tRNA + 5 EF-Tu.GTP.ser3-tRNA + 4 EF-Tu.GTP.serT-tRNA + 6 EF-Tu.GTP.serV-tRNA + 2 EF-Tu.GTP.thr1-tRNA + EF-Tu.GTP.thr2-tRNA + 9 EF-Tu.GTP.thr3-tRNA + 5 EF-Tu.GTP.trpT-tRNA + 8 EF-Tu.GTP.tyr1-tRNA + 7 EF-Tu.GTP.val1-tRNA + EF-Tu.GTP.val2-tRNA + 8 EF-Tu.GTP.val3-tRNA + 1575 mg2 + rib_ini_b4171_1 → rib_70_elo1_b4171_1_cplx | several | - | - | -
tl_elo_b4171_1_rib2 | 314 H2O + rib_70_elo1_b4171_1_cplx → 314 EF-G.GDP + 314 EF-Tu.GDP + 30 ala1_tRNA + 10 ala2_tRNA + 15 arg1_tRNA + 2 argU_tRNA + 2 argW_tRNA + 5 argX_tRNA + 2 asn1_tRNA + 17 asp1_tRNA + 2 cysT_tRNA + fmet_tRNA + 12 gln1_tRNA + 6 gln2_tRNA + 24 glu1_tRNA + 11 gly1_tRNA + 2 glyT_tRNA + 6 glyU_tRNA + 628 H+ + 8 hisR_tRNA + 17 ile1_tRNA + 2 ile2_tRNA + 10 leu1_tRNA + 11 leu2_tRNA + 8 leuU_tRNA + 2 leuW_tRNA + 6 leuZ_tRNA + 10 lys1_tRNA + 7 met1_tRNA + 1575 mg2 + 9 phe1_tRNA + 628 Phosphate + 10 pro1_tRNA + 2 pro2_tRNA + 5 proM_tRNA + rib_70_elo2_b4171_1_cplx + 3 ser1_tRNA + 2 ser2_tRNA + 5 ser3_tRNA + 4 serT_tRNA + 6 serV_tRNA + 2 thr1_tRNA + thr2_tRNA + 9 thr3_tRNA + 5 trpT_tRNA + 8 tyr1_tRNA + 7 val1_tRNA + val2_tRNA + 8 val3_tRNA | several | - | - | -
tl_elo_b4171_9_rib1 | 2835 EF-G.GTP + 270 EF-Tu.GTP.ala1-tRNA + 90 EF-Tu.GTP.ala2-tRNA + 135 EF-Tu.GTP.arg1-tRNA + 18 EF-Tu.GTP.argU-tRNA + 18 EF-Tu.GTP.argW-tRNA + 45 EF-Tu.GTP.argX-tRNA + 18 EF-Tu.GTP.asn1-tRNA + 153 EF-Tu.GTP.asp1-tRNA + 18 EF-Tu.GTP.cysT-tRNA + 108 EF-Tu.GTP.gln1-tRNA + 54 EF-Tu.GTP.gln2-tRNA + 216 EF-Tu.GTP.glu1-tRNA + 108 EF-Tu.GTP.gly1-tRNA + 18 EF-Tu.GTP.glyT-tRNA + 54 EF-Tu.GTP.glyU-tRNA + 72 EF-Tu.GTP.hisR-tRNA + 153 EF-Tu.GTP.ile1-tRNA + 18 EF-Tu.GTP.ile2-tRNA + 90 EF-Tu.GTP.leu1-tRNA + 99 EF-Tu.GTP.leu2-tRNA + 72 EF-Tu.GTP.leuU-tRNA + 18 EF-Tu.GTP.leuW-tRNA + 54 EF-Tu.GTP.leuZ-tRNA + 90 EF-Tu.GTP.lys1-tRNA + 63 EF-Tu.GTP.met1-tRNA + 81 EF-Tu.GTP.phe1-tRNA + 90 EF-Tu.GTP.pro1-tRNA + 18 EF-Tu.GTP.pro2-tRNA + 45 EF-Tu.GTP.proM-tRNA + 27 EF-Tu.GTP.ser1-tRNA + 18 EF-Tu.GTP.ser2-tRNA + 45 EF-Tu.GTP.ser3-tRNA + 36 EF-Tu.GTP.serT-tRNA + 54 EF-Tu.GTP.serV-tRNA + 18 EF-Tu.GTP.thr1-tRNA + 9 EF-Tu.GTP.thr2-tRNA + 81 EF-Tu.GTP.thr3-tRNA + 45 EF-Tu.GTP.trpT-tRNA + 72 EF-Tu.GTP.tyr1-tRNA + 63 EF-Tu.GTP.val1-tRNA + 9 EF-Tu.GTP.val2-tRNA + 72 EF-Tu.GTP.val3-tRNA + 14175 mg2 + rib_ini_b4171_9 → rib_70_elo1_b4171_9_cplx | several | - | - | -
tl_elo_b4171_9_rib2 | 2826 H2O + rib_70_elo1_b4171_9_cplx → 2826 EF-G.GDP + 2826 EF-Tu.GDP + 270 ala1_tRNA + 90 ala2_tRNA + 135 arg1_tRNA + 18 argU_tRNA + 18 argW_tRNA + 45 argX_tRNA + 18 asn1_tRNA + 153 asp1_tRNA + 18 cysT_tRNA + 9 fmet_tRNA + 108 gln1_tRNA + 54 gln2_tRNA + 216 glu1_tRNA + 99 gly1_tRNA + 18 glyT_tRNA + 54 glyU_tRNA + 5652 H+ + 72 hisR_tRNA + 153 ile1_tRNA + 18 ile2_tRNA + 90 leu1_tRNA + 99 leu2_tRNA + 72 leuU_tRNA + 18 leuW_tRNA + 54 leuZ_tRNA + 90 lys1_tRNA + 63 met1_tRNA + 14175 mg2 + 81 phe1_tRNA + 5652 Phosphate + 90 pro1_tRNA + 18 pro2_tRNA + 45 proM_tRNA + rib_70_elo2_b4171_9_cplx + 27 ser1_tRNA + 18 ser2_tRNA + 45 ser3_tRNA + 36 serT_tRNA + 54 serV_tRNA + 18 thr1_tRNA + 9 thr2_tRNA + 81 thr3_tRNA + 45 trpT_tRNA + 72 tyr1_tRNA + 63 val1_tRNA + 9 val2_tRNA + 72 val3_tRNA | several | - | - | -